Actinobacillus pleuropneumoniae L20 (Tharos-ux/miscoto_tp): Glycolysis/gluconeogenesis
Organism: Actinobacillus pleuropneumoniae serovar 5b str. L20
27 reactions and 28 genes.

- Nicotinamide adenine dinucleotide + ethanol <=> proton + Nicotinamide adenine dinucleotide - reduced + acetaldehyde in the cytosol. alcohol dehydrogenase (ethanol) (EC 1.1.1.1), encoded by g.1403.peg.566 or g.1403.peg.1258 or g.1403.peg.1258 or g.1403.peg.566.
- Water + Nicotinamide adenine dinucleotide + acetaldehyde => 2 proton + Nicotinamide adenine dinucleotide - reduced + acetate in the cytosol. aldehyde dehydrogenase (acetaldehyde, NAD) (EC 1.2.1.3), encoded by g.1403.peg.1497.
- D-Glycerate 2-phosphate <=> Water + Phosphoenolpyruvate in the cytosol. enolase (EC 4.2.1.11), encoded by 416269.5.peg.1054.
- proton + ADP + Phosphoenolpyruvate => ATP + pyruvate in the cytosol. pyruvate kinase (EC 3.4.2.1), encoded by g.1403.peg.1944.
- Nicotinamide adenine dinucleotide + (S)-lactate <=> proton + Nicotinamide adenine dinucleotide - reduced + pyruvate in the cytosol. L-lactate dehydrogenase (EC 1.1.1.27), encoded by g.1403.peg.1291 or g.1403.peg.1291.
- proton + lipoamide + pyruvate => carbon dioxide + S-Acetyldihydrolipoamide in the cytosol. pyruvate dehydrogenase (lipoamide) (EC 1.2.4.1), no gene assigned.
- Coenzyme A + S-Acetyldihydrolipoamide <=> Acetyl-CoA + dihydrolipoamide in the cytosol. pyruvate dehydrogenase (dihydrolipoamide) reversible (EC 2.3.1.12), encoded by g.1403.peg.1352.
- Nicotinamide adenine dinucleotide + dihydrolipoamide => proton + Nicotinamide adenine dinucleotide - reduced + lipoamide in the cytosol. pyruvate dehydrogenase (dihydrolipoamide dehydrogenase) (EC 1.8.1.4), encoded by g.1403.peg.1498 or g.1403.peg.1498.
- ATP + D-Fructose 1-phosphate => proton + ADP + D-Fructose 1,6-bisphosphate in the cytosol. fructose-1-phosphate kinase (EC 2.7.1.56), encoded by 416269.5.peg.329.
- D-Fructose 1,6-bisphosphate <=> Dihydroxyacetone phosphate + Glyceraldehyde 3-phosphate in the cytosol. fructose-bisphosphate aldolase (EC 4.1.2.13), encoded by 416269.5.peg.1185.
- Dihydroxyacetone phosphate <=> Glyceraldehyde 3-phosphate in the cytosol. triose-phosphate isomerase (EC 5.3.1.1), encoded by 416269.5.peg.1829.
- hydrogenphosphate + Nicotinamide adenine dinucleotide + Glyceraldehyde 3-phosphate <=> proton + Nicotinamide adenine dinucleotide - reduced + 3-Phospho-D-glyceroyl phosphate in the cytosol. glyceraldehyde-3-phosphate dehydrogenase (EC 1.2.1.12), encoded by 416269.5.peg.419.
- Water + 3-Phospho-D-glyceroyl phosphate => proton + hydrogenphosphate + 3-Phospho-D-glycerate in the cytosol. acylphosphatase (EC 3.6.1.7), encoded by g.1403.peg.477.
- ATP + 3-Phospho-D-glycerate <=> ADP + 3-Phospho-D-glyceroyl phosphate in the cytosol. phosphoglycerate kinase (EC 2.7.2.3), encoded by 416269.5.peg.1186. KEGG R01512.
- 3-Phospho-D-glyceroyl phosphate <=> proton + 2,3-bisphosphonato-D-glycerate(5-) in the cytosol. Diphosphoglyceromutase (EC 5.4.2.1), encoded by g.1403.peg.1039.
- D-Glycerate 2-phosphate <=> 3-Phospho-D-glycerate in the cytosol. phosphoglycerate mutase (EC 5.4.2.1), encoded by 416269.5.peg.798. KEGG R01518.
- Water + D-Fructose 1,6-bisphosphate => hydrogenphosphate + D-Fructose 6-phosphate in the cytosol. fructose-bisphosphatase (EC 3.1.3.11), encoded by 416269.5.peg.1375 or 416269.5.peg.597.
- beta-D-glucose 6-phosphate <=> D-Fructose 6-phosphate in the cytosol. beta-D-Glucose 6-phosphate ketol-isomerase (EC 5.3.1.9), encoded by g.1403.peg.572.
- ATP + D-Fructose 6-phosphate => proton + ADP + D-Fructose 1,6-bisphosphate in the cytosol. phosphofructokinase (EC 2.7.1.11), encoded by 416269.5.peg.1064.
- D-Glucose 6-phosphate <=> D-Fructose 6-phosphate in the cytosol. glucose-6-phosphate isomerase (EC 5.3.1.9), encoded by 416269.5.peg.1076.
- beta D-glucose <=> D-glucose in the cytosol. aldose 1-epimerase (glucose), reversible (EC 5.1.3.3), encoded by g.1403.peg.1899 or g.1403.peg.440.
- ATP + D-glucose => proton + ADP + D-Glucose 6-phosphate in the cytosol. hexokinase (D-glucose:ATP) (EC 1.1.1.35), no gene assigned.
- D-Glucose 6-phosphate <=> beta-D-glucose 6-phosphate in the cytosol. alpha-D-Glucose 6-phosphate ketol-isomerase (EC 5.3.1.9), encoded by g.1403.peg.572.
- D-Glucose 1-phosphate <=> D-Glucose 6-phosphate in the cytosol. phosphoglucomutase (EC 5.4.2.2), no gene assigned.
- proton + ATP + D-Glucose 1-phosphate => Diphosphate + ADP alpha-D-glucoside(2-) in the cytosol. glucose-1-phosphate adenylyltransferase (EC 2.7.7.27), encoded by g.1403.peg.1060.
- GTP + Oxaloacetate => carbon dioxide + Phosphoenolpyruvate + GDP in the cytosol. Phosphoenolpyruvate carboxykinase (GTP) (EC 4.1.1.32), encoded by g.1403.peg.1116.
- ATP + D-Tagatose 6-phosphate => proton + ADP + D-Tagatose 1,6-biphosphate in the cytosol. Phosphofructokinase (EC 2.7.1.11), encoded by g.1403.peg.1829 or g.1403.peg.44 or g.1403.peg.52.